Gut microbiome atlas model msp_0321: Sulfur metabolism
Organism: [Clostridium] sp. CAG:411 (metagenomic species pangenome msp_0321)
5 reactions.
The model file names no subsystems; reactions are grouped by the subsystem or pathway that their identifiers have in BiGG, VMH, KEGG or MetaCyc, so a group may be only a fragment of its pathway.

- H2O + 3-phosphoadenylylsulfate => Phosphate + H+ + APS in the cytosol. 3'-Phospho-5'-adenylyl sulfate 3'(2')-phosphohydrolase (EC 3.1.3.7), no gene assigned.
- APS + FADH2 => FAD + AMP + Sulfite in the cytosol. AMP,sulfite:(FAD) oxidoreductase (EC 1.8.99.2), no gene assigned.
- H2O + O2 + Sulfite => H2O2 + Sulfate + H+ in the cytosol. Sulfite:oxygen oxidoreductase (EC 1.8.3.1), no gene assigned.
- H2O + O2 + S => H+ + Sulfite in the cytosol. Sulfur:oxygen oxidoreductase (EC 1.13.11.18), no gene assigned.
- 3-phosphoadenylylsulfate + trdrd => Adenosine 3-5-bisphosphate + Sulfite + trdox in the cytosol. adenosine 3',5'-bisphosphate,sulfite:oxidized-thioredoxin oxidoreductase (EC 1.8.4.8), no gene assigned.